Phospholipid Biosynthesis CL(16:0/16:1(9Z)/16:0/17:0cycw7) (SMP0001319, PW001303)

Organism: Escherichia coli
Category: Metabolite Pathway / Metabolic

Description:
Phospholipids are membrane components in E. coli. The major phospholipids of E. coli are phosphatidylethanolamine, phosphatidylglycerol, and cardiolipin. All phospholipids contain sn-glycerol-3-phosphate esterified with fatty acids at the sn-1 and sn-2 positions. The reaction starts from a glycerone phosphate (dihydroxyacetone phosphate) produced in glycolysis. The glycerone phosphate is transformed into an sn-glycerol 3-phosphate (glycerol 3 phosphate) by NADPH-driven glycerol-3-phosphate dehydrogenase. sn-Glycerol 3-phosphate is transformed to a 1-acyl-sn-glycerol 3-phosphate (lysophosphatidic acid). This can be achieved by an sn-glycerol-3-phosphate acyltransferase that interacts either with a long-chain acyl-CoA or with an acyl-[acp]. The 1-acyl-sn-glycerol 3-phosphate is transformed into a 1,2-diacyl-sn-glycerol 3-phosphate (phosphatidic acid) through a 1-acylglycerol-3-phosphate O-acyltransferase. This compound is then converted into a CPD-diacylglycerol through a CTP phosphatidate cytididyltransferase. CPD-diacylglycerol can be transformed either into an L-1-phosphatidylserine or an L-1-phosphatidylglycerol-phosphate through a phosphatidylserine synthase or a phosphatidylglycerophosphate synthase, respectively. The L-1-phosphatidylserine transforms into L-1-phosphatidylethanolamine through a phosphatidylserine decarboxylase. On the other hand, L-1-phosphatidylglycerol-phosphate gets transformed into an L-1-phosphatidyl-glycerol through a phosphatidylglycerophosphatase. These 2 products combine to produce a cardiolipin and an ethanolamine. The L-1 phosphatidyl-glycerol can also interact with cardiolipin synthase resulting in a glycerol and a cardiolipin.

Reactions:
1. Dihydroxyacetone phosphate + Hydrogen Ion + NADPH => NADP + Glycerol 3-phosphate; catalyst: glycerol-3-phosphate dehydrogenase (aerobic) (gpsA); EC 1.1.1.94
2. Acyl carrier protein (acpP) + Glycerol 3-phosphate => Acyl carrier protein (acpP) + LPA(18:1(9Z)/0:0); catalyst: Glycerol-3-phosphate acyltransferase (plsB)
3. LPA(18:1(9Z)/0:0) + Stearoyl-CoA => Coenzyme A + DG(19:1(9Z)/18:1(9Z)/0:0); catalyst: 1-acyl-sn-glycerol-3-phosphate acyltransferase (plsC)
4. Cytidine triphosphate + Hydrogen Ion + DG(19:1(9Z)/18:1(9Z)/0:0) => CDP-DG(19:1(9Z)/18:1(9Z)) + Pyrophosphate; catalyst: Phosphatidate cytidylyltransferase (cdsA)
5. CDP-DG(19:1(9Z)/18:1(9Z)) + Glycerol 3-phosphate => Cytidine monophosphate + Hydrogen Ion + PGP(18:1(9Z)/18:1(9Z)); catalyst: CDP-diacylglycerol--glycerol-3-phosphate 3-phosphatidyltransferase (pgsA)
6. CDP-DG(19:1(9Z)/18:1(9Z)) + L-Serine => Cytidine monophosphate + Hydrogen Ion + PS(19:iso/18:1(9Z)); catalyst: CDP-diacylglycerol--serine O-phosphatidyltransferase (pssA)
7. Acyl carrier protein (acpP) + LPA(18:1(9Z)/0:0) => Acyl carrier protein (acpP) + DG(19:1(9Z)/18:1(9Z)/0:0); catalyst: 1-acyl-sn-glycerol-3-phosphate acyltransferase (plsC)
8. Octadecenoyl-CoA (N-C18:1CoA) + Glycerol 3-phosphate => Coenzyme A + LPA(18:1(9Z)/0:0); catalyst: Glycerol-3-phosphate acyltransferase (plsB)
9. Water + PGP(16:0/16:0) => PG(16:0/16:0) + Phosphate; catalyst: phosphatidylglycerophosphatase (pgpB, pgpA)
10. Hydrogen Ion + PS(16:1(9Z)/17:0) => PE(16:1(9Z)/17:0) + Carbon dioxide; catalyst: Phosphatidylserine decarboxylase proenzyme (psd)
11. PG(16:0/16:0) + PE(16:1(9Z)/17:0) => Ethanolamine + CL(16:0/16:1(9Z)/16:0/17:0cycw7c); catalyst: cardiolipin synthase c (clsC)

Linked pathways:
glycolysis and pyruvate dehydrogenase (SMP00807)

Proteins:
1-acyl-sn-glycerol-3-phosphate acyltransferase (plsC, P26647); Glycerol-3-phosphate dehydrogenase [NAD(P)+] (gpsA, P0A6S7); Phosphatidylglycerophosphatase A (pgpA, P18200); CDP-diacylglycerol--serine O-phosphatidyltransferase (pssA, P23830); Acyl carrier protein (acpP, P0A6A8); Glycerol-3-phosphate acyltransferase (plsB, P0A7A7); CDP-diacylglycerol--glycerol-3-phosphate 3-phosphatidyltransferase (pgsA, P0ABF8); cardiolipin synthase c (clsC, P75919); Phosphatidate cytidylyltransferase (cdsA, P0ABG1); Phosphatidylserine decarboxylase proenzyme (psd, P0A8K1); Phosphatidylglycerophosphatase B (pgpB, P0A924)

Metabolites:
CDP-DG(19:1(9Z)/18:1(9Z)); CL(16:0/16:1(9Z)/16:0/17:0cycw7c); Carbon dioxide; Coenzyme A; Cytidine monophosphate; Cytidine triphosphate; DG(19:1(9Z)/18:1(9Z)/0:0); Dihydroxyacetone phosphate; Ethanolamine; Glycerol 3-phosphate; Hydrogen Ion; L-Serine; LPA(18:1(9Z)/0:0); NADP; NADPH; Octadecenoyl-CoA (N-C18:1CoA); PE(16:1(9Z)/17:0); PG(16:0/16:0); PGP(16:0/16:0); PGP(18:1(9Z)/18:1(9Z)); PS(16:1(9Z)/17:0); PS(19:iso/18:1(9Z)); Phosphate; Pyrophosphate; Stearoyl-CoA; Water

References:
PMID 26443744, PMID 8041620, PMID 9278503, PMID 16738553, PMID 10074094, PMID 6251087, PMID 6997313, PMID 1557036, PMID 2995358, PMID 2002065, PMID 9205837, PMID 3042771, PMID 7610040, PMID 3003065, PMID 8195097, PMID 9097040, PMID 2846511, PMID 8940025